glucosinolate biosynthesis from trihomomethionine in an organism or community that the file does not name
Subsystem of Andres (Talon-Jost/SynCom), a genome-scale metabolic model of an organism or community that the file does not name. It holds 7 reactions and 5 genes.

reaction | equation | compartment | EC | gene rule | PMID
rxn00566_c0: L-Cysteine hydrogen-sulfide-lyase (deaminating; pyruvate-forming) | H2O + L-Cysteine → H+ + Pyruvate + NH3 + H2S | cytosol | 4.4.1.13, 4.4.1.6, 4.4.1.8 | gnl_DSMZ_unitig_0_quiver_consensus_2224877_2225908 or gnl_DSMZ_unitig_0_quiver_consensus_4082513_4083709 or gnl_DSMZ_unitig_0_quiver_consensus_586561_585299 | -
rxn01735_c0: L-Cystine L-Cysteine-lyase (deaminating) | H2O + L-Cystine ⇌ Pyruvate + NH3 + Thiocysteine | cytosol | 4.4.1.13, 4.4.1.6, 4.4.1.8 | gnl_DSMZ_unitig_0_quiver_consensus_2224877_2225908 or gnl_DSMZ_unitig_0_quiver_consensus_4082513_4083709 or gnl_DSMZ_unitig_0_quiver_consensus_586561_585299 | -
rxn00950_c0: Cystathionine L-homocysteine-lyase (deaminating) | H2O + Cystathionine → Pyruvate + NH3 + Homocysteine | cytosol | 4.4.1.13, 4.4.1.6, 4.4.1.8 | gnl_DSMZ_unitig_0_quiver_consensus_2224730_2225908 or gnl_DSMZ_unitig_0_quiver_consensus_4082513_4083709 or gnl_DSMZ_unitig_0_quiver_consensus_586552_585299 | -
rxn03379_c0: Selenocystathionine L-homocysteine-lyase (deaminating) | H2O + Selenocystathionine → Pyruvate + NH3 + Selenohomocysteine | cytosol | 4.4.1.13, 4.4.1.6, 4.4.1.8 | gnl_DSMZ_unitig_0_quiver_consensus_2224730_2225908 or gnl_DSMZ_unitig_0_quiver_consensus_4082513_4083709 or gnl_DSMZ_unitig_0_quiver_consensus_586552_585299 | -
rxn06282_c0: S-Alkyl-L-cysteine alkylthiol-lyase (deaminating) | H2O + H+ + S-Alkyl-L-cysteine → Pyruvate + NH3 + Alkyl thiol | cytosol | 4.4.1.13, 4.4.1.6, 4.4.1.8 | gnl_DSMZ_unitig_0_quiver_consensus_2224730_2225908 or gnl_DSMZ_unitig_0_quiver_consensus_4082513_4083709 or gnl_DSMZ_unitig_0_quiver_consensus_586552_585299 | -
rxn06404_c0: RS-CH2-CH(NH3+)COO- thiol-lyase (deaminating) | H2O + H+ + S-Aryl-L-cysteine → Pyruvate + NH3 + RSH | cytosol | 4.4.1.13, 4.4.1.6, 4.4.1.8 | gnl_DSMZ_unitig_0_quiver_consensus_2224730_2225908 or gnl_DSMZ_unitig_0_quiver_consensus_4082513_4083709 or gnl_DSMZ_unitig_0_quiver_consensus_586552_585299 | -
rxn15166_c0: L-cystathionine L-homocysteine-lyase (deaminating; pyruvate-forming) | H2O + (2R)-2-azaniumyl-4-{[(2R)-2-azaniumyl-2-carboxylatoethyl]sulfanyl}butanoate → Pyruvate + NH3 + Homocysteine | cytosol | 4.4.1.13, 4.4.1.6, 4.4.1.8 | gnl_DSMZ_unitig_0_quiver_consensus_2224730_2225908 or gnl_DSMZ_unitig_0_quiver_consensus_4082513_4083709 or gnl_DSMZ_unitig_0_quiver_consensus_586552_585299 | -